One subsystem of unknown_taxon_SEED_model (freiburgermsu/CommScores), a genome-scale metabolic model of an organism or community that the file does not name: 5 reactions and 31 genes.
The model file names no subsystems; reactions are grouped by the subsystem or pathway that their identifiers have in BiGG, VMH, KEGG or MetaCyc, so a group may be only a fragment of its pathway.

1. 3 Oxopropanoate NAD plus oxidoreductase decarboxylating CoA acetylating, EC 1.2.1.18, 1.2.1.27
   NAD + CoA + 3-Oxopropanoate ⇌ NADH + CO2 + Acetyl-CoA  (cytosol)
   Genes: PR2_S17_assembly.RAST.CDS.2781 or PR2_S17_assembly.RAST.CDS.2781_mRNA

2. L-Alanine:3-oxopropanoate aminotransferase, EC 2.6.1.18
   L-Alanine + 3-Oxopropanoate ⇌ Pyruvate + beta-Alanine  (cytosol)
   Genes: PR2_S17_assembly.RAST.CDS.1319 or PR2_S17_assembly.RAST.CDS.1319_mRNA or PR2_S17_assembly.RAST.CDS.5050 or PR2_S17_assembly.RAST.CDS.5050_mRNA or PR2_S17_assembly.RAST.CDS.5149 or PR2_S17_assembly.RAST.CDS.5149_mRNA

3. 3 aminopropanal NAD plus oxidoreductase, EC 1.2.1.-, 1.2.1.19, 1.2.1.3
   NADH + 2 H+ + beta-Alanine ⇌ H2O + NAD + 3-Aminopropanal  (cytosol)
   Genes: PR2_S17_assembly.RAST.CDS.1195 or PR2_S17_assembly.RAST.CDS.1195_mRNA or PR2_S17_assembly.RAST.CDS.1383 or PR2_S17_assembly.RAST.CDS.1685 or PR2_S17_assembly.RAST.CDS.1685_mRNA or PR2_S17_assembly.RAST.CDS.27 or PR2_S17_assembly.RAST.CDS.27_mRNA or PR2_S17_assembly.RAST.CDS.3863 or PR2_S17_assembly.RAST.CDS.3863_mRNA or PR2_S17_assembly.RAST.CDS.4140 or PR2_S17_assembly.RAST.CDS.4140_mRNA or PR2_S17_assembly.RAST.CDS.4951 or PR2_S17_assembly.RAST.CDS.4951_mRNA or PR2_S17_assembly.RAST.CDS.50 or PR2_S17_assembly.RAST.CDS.50_mRNA or PR2_S17_assembly.RAST.CDS.5148 or PR2_S17_assembly.RAST.CDS.5148_mRNA or PR2_S17_assembly.RAST.CDS.640 or PR2_S17_assembly.RAST.CDS.640_mRNA

4. Pantoate beta alanine ligase AMP forming, EC 6.3.2.1
   ATP + beta-Alanine + Pantoate → PPi + AMP + 2 H+ + PAN  (cytosol)
   Genes: PR2_S17_assembly.RAST.CDS.2733 or PR2_S17_assembly.RAST.CDS.2733_mRNA

5. L aspartate 1 carboxy lyase beta alanine forming, EC 4.1.1.11, 4.1.1.15
   L-Aspartate + H+ → CO2 + beta-Alanine  (cytosol)
   Genes: PR2_S17_assembly.RAST.CDS.2732 or PR2_S17_assembly.RAST.CDS.2732_mRNA

Subsystem: beta-Alanine metabolism